KBase model GCF_000757825.1: Glutathione metabolism
Organism: Cedecea neteri
8 reactions and 15 genes.
The model file names no subsystems; reactions are grouped by the subsystem or pathway that their identifiers have in BiGG, VMH, KEGG or MetaCyc, so a group may be only a fragment of its pathway.

1. gamma-L-Glutamyl-L-cysteine:glycine ligase (ADP-forming) (rxn00351_c0), EC 6.3.2.3
   ATP + Glycine + gamma-Glutamylcysteine → ADP + Phosphate + GSH + H+  (cytosol)
   Genes: JT31_RS15510

2. gamma-L-Glutamyl-L-cysteinyl-glycine:spermidine amidase (rxn01404_c0), EC 3.5.1.-, 3.5.1.78
   H2O + Glutathionylspermidine ⇌ GSH + Spermidine  (cytosol)
   Genes: JT31_RS15415

3. Glutathione:hydrogen-peroxide oxidoreductase (rxn00205_c0), EC 1.11.1.9
   H2O2 + 2 GSH → 2 H2O + Oxidized glutathione  (cytosol)
   Genes: JT31_RS03435

4. glutathione:NADP+ oxidoreductase (rxn00086_c0), EC 1.6.4.2, 1.8.1.7
   NADP + 2 GSH ⇌ NADPH + H+ + Oxidized glutathione  (cytosol)
   Genes: JT31_RS13180

5. glutathione gamma-glutamylaminopeptidase (rxn00350_c0), EC 2.3.2.2, 3.4.19.13
   H2O + GSH ⇌ L-Glutamate + Cys-Gly  (cytosol)
   Genes: JT31_RS07945 and JT31_RS13450

6. L-Glutamate:L-cysteine gamma-ligase (ADP-forming) (rxn00646_c0), EC 6.3.2.2
   ATP + L-Glutamate + L-Cysteine → ADP + Phosphate + H+ + gamma-Glutamylcysteine  (cytosol)
   Genes: JT31_RS16580

7. L-cysteinylglycine dipeptidase (rxn00650_c0), EC 3.4.11.1, 3.4.11.2, 3.4.11.23
   H2O + Cys-Gly ⇌ Glycine + L-Cysteine  (cytosol)
   Genes: JT31_RS08240 or (JT31_RS05425 and JT31_RS14865) or JT31_RS17525 or JT31_RS04905 or JT31_RS07895 or JT31_RS19660 or JT31_RS17415 or JT31_RS19660

8. gamma-L-Glutamyl-L-cysteinyl-glycine:spermidine ligase (ADP-forming) (rxn01403_c0), EC 6.3.1.8, 6.3.1.9
   ATP + GSH + Spermidine → ADP + Phosphate + H+ + Glutathionylspermidine  (cytosol)
   Genes: JT31_RS15415

Genes: JT31_RS15510, JT31_RS16580, JT31_RS15415, JT31_RS08240, JT31_RS05425, JT31_RS14865, JT31_RS17525, JT31_RS04905, JT31_RS07895, JT31_RS19660, JT31_RS17415, JT31_RS03435, JT31_RS07945, JT31_RS13450, JT31_RS13180